A KEGG organism pathway
Organism: Brevundimonas sp. MF30-B (Prokaryotes > Bacteria > Alphaproteobacteria > Brevundimonas)
The steps and any description are KEGG's general ones. This genome's genes are matched to them by orthology.
Only part of this genome's gene assignments is listed here.

Reactions
- L-Methionine => S-Adenosyl-L-methionine. Orthophosphate + Diphosphate + S-Adenosyl-L-methionine <=> ATP + L-Methionine + H2O (R00177, EC 2.5.1.6). Catalysed by S-adenosylmethionine synthetase: E4M01_04155.
- cis-beta-D-Glucosyl-2-hydroxycinnamate => cis-2-Hydroxycinnamate. cis-beta-D-Glucosyl-2-hydroxycinnamate + H2O <=> cis-2-Hydroxycinnamate + D-Glucose (R04998, EC 3.2.1.21). Catalysed by beta-glucosidase: E4M01_04490, E4M01_07895.
- 3-Dehydroshikimate => 3,5-Dehydroshikimate. 3-Dehydroshikimate + NADP+ <=> 3,5-Dehydroshikimate + NADPH + H+ (R12885, EC 1.1.1.25). Catalysed by shikimate dehydrogenase: E4M01_02655.

Name of this pathway: Biosynthesis of various plant secondary metabolites - Brevundimonas sp. MF30-B
KEGG pathway brf00999
Class: Metabolism > Biosynthesis of other secondary metabolites
